One subsystem of Path2Models BMID000000142789, a genome-scale metabolic model of Streptococcus mutans GS-5: 10 reactions and 11 genes.
The model assigns no subsystems; reactions are grouped by the KEGG pathway of their KEGG reaction, so a group may be only a fragment of its pathway. Arrows are two-way because the pipeline did not curate directions.

- ATP + 5-phosphoribosyl diphosphate <-> diphosphate(3-) + 1-(5-phospho-D-ribosyl)-ATP in the intracellular. 1-(5-phospho-D-ribosyl)-ATP:diphosphate phospho-alpha-D-ribosyl-transferase (EC 2.4.2.17), encoded by SMUGS5_05690 or SMUGS5_05695. KEGG R01071.
- H(+) + diphosphate(3-) + 1-(5-phosphoribosyl)-5'-AMP <-> 1-(5-phospho-D-ribosyl)-ATP + H2O in the intracellular. Phosphoribosyl-ATP pyrophosphohydrolase (EC 3.6.1.31), encoded by SMUGS5_05640. KEGG R04035.
- 3-(imidazol-4-yl)-2-oxopropyl phosphate(2-) + L-glutamate <-> L-histidinol phosphate(1-) + 2-oxoglutarate in the intracellular. 5-Amino-2-oxopentanoate:2-oxoglutarate aminotransferase (EC 2.6.1.9), encoded by SMUGS5_05700. KEGG R03243.
- L-histidinol(1+) + phosphate <-> L-histidinol phosphate(1-) + H2O in the intracellular. L-Histidinol-phosphate phosphohydrolase (EC 3.1.3.15), encoded by SMUGS5_06635. KEGG R03013.
- 3-(imidazol-4-yl)-2-oxopropyl phosphate(2-) + H2O <-> D-erythro-1-(imidazol-4-yl)glycerol 3-phosphate(2-) in the intracellular. D-erythro-1-(Imidazol-4-yl)glycerol 3-phosphate hydro-lyase (EC 4.2.1.19), encoded by SMUGS5_05675. KEGG R03457.
- H(+) + D-erythro-1-(imidazol-4-yl)glycerol 3-phosphate(2-) + 5-amino-1-(5-phospho-D-ribosyl)imidazole-4-carboxamide(2-) + L-glutamate <-> 5-[(5-phospho-1-deoxy-D-ribulos-1-ylimino)methylamino]-1-(5-phospho-D-ribosyl)imidazole-4-carboxamide + L-glutamine zwitterion in the intracellular. R04558 (EC 2.4.2.-, 4.1.3.-), encoded by SMUGS5_05655 or SMUGS5_05665. KEGG R04558.
- 1-(5-phospho-D-ribosyl)-5-[(5-phospho-D-ribosylamino)methylideneamino]imidazole-4-carboxamide(4-) <-> 5-[(5-phospho-1-deoxy-D-ribulos-1-ylimino)methylamino]-1-(5-phospho-D-ribosyl)imidazole-4-carboxamide in the intracellular. N-(5'-Phospho-D-ribosylformimino)-5-amino-1- (5''-phospho-D-ribosyl)-4-imidazolecarboxamide ketol-isomerase (EC 5.3.1.16), encoded by SMUGS5_05660. KEGG R04640.
- 1-(5-phospho-D-ribosyl)-5-[(5-phospho-D-ribosylamino)methylideneamino]imidazole-4-carboxamide(4-) <-> 1-(5-phosphoribosyl)-5'-AMP + H2O in the intracellular. 1-(5-phospho-D-ribosyl)-AMP 1,6-hydrolase (EC 3.5.4.19), encoded by SMUGS5_05650. KEGG R04037.
- H2O + L-histidinal + NAD(+) <-> 2 H(+) + NADH(2-) + L-histidine zwitterion in the intracellular. L-histidinal:NAD+ oxidoreductase (EC 1.1.1.23), encoded by SMUGS5_05685. KEGG R01163.
- H(+) + NADH(2-) + L-histidinal <-> L-histidinol(1+) + NAD(+) in the intracellular. L-Histidinol:NAD+ oxidoreductase (EC 1.1.1.23), encoded by SMUGS5_05685. KEGG R03012.

Subsystem: Histidine metabolism